One subsystem of Path2Models BMID000000141239, a genome-scale metabolic model of Clostridium beijerinckii (strain ATCC 51743 / NCIMB 8052): 1 reaction and 3 genes.
The model assigns no subsystems; reactions are grouped by the KEGG pathway of their KEGG reaction, so a group may be only a fragment of its pathway. Arrows are two-way because the pipeline did not curate directions.

- indole + D-glyceraldehyde 3-phosphate ⇌ (1S,2R)-1-C-(indol-3-yl)glycerol 3-phosphate(2-) in the intracellular. (1S,2R)-1-C-(indol-3-yl)glycerol 3-phosphate D-glyceraldehyde-3-phosphate-lyase (EC 4.1.2.8, 4.2.1.20), encoded by Cbei_1755 or MetaCyc_GHL5_1830_MONOMER or MetaCyc_GHL5_1831_MONOMER.

Genes: Cbei_1755, MetaCyc_GHL5_1830_MONOMER, MetaCyc_GHL5_1831_MONOMER

Subsystem: Benzoxazinoid biosynthesis